Histidine metabolism in Agrobacterium radiobacter (strain K84 / ATCC BAA-868)
Subsystem of Path2Models BMID000000141141, a genome-scale metabolic model of Agrobacterium radiobacter (strain K84 / ATCC BAA-868). It holds 23 reactions and 59 genes.
The model assigns no subsystems; reactions are grouped by the KEGG pathway of their KEGG reaction, so a group may be only a fragment of its pathway. Arrows are two-way because the pipeline did not curate directions.

1. 4-imidazolone-5-propanoate:oxygen oxidoreductase, EC 1.14.13.-, 1.17.3.2
   H2O + dioxygen + 4-Imidazolone-5-propanoate <-> hydrogen peroxide + hydantoin-5-propionate  (intracellular)
   Genes: Arad_7701

2. 4-imidazolone-5-propanoate amidohydrolase, EC 3.5.2.7
   H(+) + H2O + 4-Imidazolone-5-propanoate <-> H(+) + N-formimidoyl-L-glutamate(1-)  (intracellular)
   Genes: Arad_4564 or MetaCyc_GHU8_3552_MONOMER

3. N-Formimino-L-glutamate iminohydrolase, EC 3.5.3.13
   H2O + N-formimidoyl-L-glutamate(1-) <-> N-formyl-L-glutamate(2-) + NH4(+)  (intracellular)
   Genes: MetaCyc_GHU8_3553_MONOMER

4. N-Formyl-L-glutamate amidohydrolase, EC 3.5.1.68
   formate + L-glutamate <-> N-formyl-L-glutamate(2-) + H2O  (intracellular)
   Genes: MetaCyc_GHU8_2358_MONOMER or MetaCyc_GHU8_2937_MONOMER or MetaCyc_GHU8_2989_MONOMER

5. L-histidine ammonia-lyase (urocanate-forming), EC 4.3.1.3
   NH4(+) + trans-urocanate <-> L-histidine zwitterion  (intracellular)
   Genes: Arad_0592 or Arad_4563 or Arad_4568 or Arad_8393 or Arad_8403 or MetaCyc_GHU8_4950_MONOMER or MetaCyc_GHU8_4959_MONOMER or MetaCyc_GHU8_468_MONOMER or MetaCyc_GHU8_3551_MONOMER or MetaCyc_GHU8_3555_MONOMER

6. L-histidine carboxy-lyase (histamine-forming), EC 4.1.1.22, 4.1.1.28
   H(+) + L-histidine zwitterion <-> CO(2) + histaminium  (intracellular)
   Genes: Arad_0017

7. L-histidinal:NAD+ oxidoreductase, EC 1.1.1.23
   H2O + L-histidinal + NAD(+) <-> 2 H(+) + NADH(2-) + L-histidine zwitterion  (intracellular)
   Genes: Arad_4040 or MetaCyc_GHU8_6460_MONOMER or MetaCyc_GHU8_1375_MONOMER or MetaCyc_GHU8_3128_MONOMER

8. S-adenosyl-L-methionine:L-histidine N-methyltransferase, EC 2.1.1.-
   H(+) + S-adenosyl-L-homocysteine + N(pros)-methyl-L-histidine <-> L-histidine zwitterion + S-adenosyl-L-methionine  (intracellular)
   Genes: Arad_3510

9. Imidazole acetaldehyde:NAD+ oxidoreductase, EC 1.2.1.3
   2 H(+) + NADH(2-) + imidazole-4-acetate <-> imidazole-4-acetaldehyde + H2O + NAD(+)  (intracellular)
   Genes: Arad_12216 or Arad_3352 or Arad_4484 or Arad_7022 or Arad_7039 or Arad_8238 or Arad_9168 or Arad_9724

10. L-Histidinol:NAD+ oxidoreductase, EC 1.1.1.23
   H(+) + NADH(2-) + L-histidinal <-> L-histidinol(1+) + NAD(+)  (intracellular)
   Genes: Arad_4040 or MetaCyc_GHU8_6460_MONOMER or MetaCyc_GHU8_1375_MONOMER or MetaCyc_GHU8_3128_MONOMER

11. L-Histidinol-phosphate phosphohydrolase, EC 3.1.3.15
   L-histidinol(1+) + phosphate <-> L-histidinol phosphate(1-) + H2O  (intracellular)
   Genes: Arad_7540 or MetaCyc_GHU8_4279_MONOMER

12. 5-Amino-2-oxopentanoate:2-oxoglutarate aminotransferase, EC 2.6.1.9
   3-(imidazol-4-yl)-2-oxopropyl phosphate(2-) + L-glutamate <-> L-histidinol phosphate(1-) + 2-oxoglutarate  (intracellular)
   Genes: Arad_1547 or Arad_4217 or MetaCyc_GHU8_1197_MONOMER or MetaCyc_GHU8_3265_MONOMER

13. R00270
   H(+) + H2O + 4-oxoglutaramate <-> H(+) + NH4(+) + 2-oxoglutarate  (intracellular)

14. N-Methylhistamine:oxygen oxidoreductase (deaminating) (copper-containing), EC 1.4.3.4
   H2O + N(tele)-methylhistaminium + dioxygen <-> NH4(+) + hydrogen peroxide + 1-methylimidazole-4-acetaldehyde  (intracellular)
   Genes: Arad_0120

15. N-Formimino-L-glutamate formiminohydrolase, EC 3.5.3.8
   H2O + N-formimidoyl-L-glutamate(1-) <-> formamide + L-glutamate  (intracellular)
   Genes: MetaCyc_GHU8_4618_MONOMER

16. R04558, EC 2.4.2.-, 4.1.3.-
   H(+) + D-erythro-1-(imidazol-4-yl)glycerol 3-phosphate(2-) + 5-amino-1-(5-phospho-D-ribosyl)imidazole-4-carboxamide(2-) + L-glutamate <-> 5-[(5-phospho-1-deoxy-D-ribulos-1-ylimino)methylamino]-1-(5-phospho-D-ribosyl)imidazole-4-carboxamide + L-glutamine zwitterion  (intracellular)
   Genes: Arad_0055 or Arad_0057 or MetaCyc_GHU8_44_MONOMER or MetaCyc_GHU8_46_MONOMER

17. N-(5'-Phospho-D-ribosylformimino)-5-amino-1- (5''-phospho-D-ribosyl)-4-imidazolecarboxamide ketol-isomerase, EC 5.3.1.16
   1-(5-phospho-D-ribosyl)-5-[(5-phospho-D-ribosylamino)methylideneamino]imidazole-4-carboxamide(4-) <-> 5-[(5-phospho-1-deoxy-D-ribulos-1-ylimino)methylamino]-1-(5-phospho-D-ribosyl)imidazole-4-carboxamide  (intracellular)
   Genes: Arad_0056 or MetaCyc_GHU8_45_MONOMER

18. 4,5-Dihydro-4-oxo-5-imidazolepropanoate hydro-lyase, EC 4.2.1.49
   H(+) + 4-Imidazolone-5-propanoate <-> H(+) + H2O + trans-urocanate  (intracellular)
   Genes: Arad_0586 or Arad_4562 or MetaCyc_GHU8_464_MONOMER or MetaCyc_GHU8_3550_MONOMER

19. 1-(5-phospho-D-ribosyl)-ATP:diphosphate phospho-alpha-D-ribosyl-transferase, EC 2.4.2.17
   ATP + 5-phosphoribosyl diphosphate <-> diphosphate(3-) + 1-(5-phospho-D-ribosyl)-ATP  (intracellular)
   Genes: Arad_1056 or Arad_1058 or MetaCyc_GHU8_825_MONOMER or MetaCyc_GHU8_826_MONOMER

20. Phosphoribosyl-ATP pyrophosphohydrolase, EC 3.6.1.31
   H(+) + diphosphate(3-) + 1-(5-phosphoribosyl)-5'-AMP <-> 1-(5-phospho-D-ribosyl)-ATP + H2O  (intracellular)
   Genes: Arad_0053 or MetaCyc_GHU8_43_MONOMER

21. D-erythro-1-(Imidazol-4-yl)glycerol 3-phosphate hydro-lyase, EC 4.2.1.19
   3-(imidazol-4-yl)-2-oxopropyl phosphate(2-) + H2O <-> D-erythro-1-(imidazol-4-yl)glycerol 3-phosphate(2-)  (intracellular)
   Genes: Arad_0060 or MetaCyc_GHU8_48_MONOMER

22. 1-(5-phospho-D-ribosyl)-AMP 1,6-hydrolase, EC 3.5.4.19
   1-(5-phospho-D-ribosyl)-5-[(5-phospho-D-ribosylamino)methylideneamino]imidazole-4-carboxamide(4-) <-> 1-(5-phosphoribosyl)-5'-AMP + H2O  (intracellular)
   Genes: Arad_2477 or MetaCyc_GHU8_1921_MONOMER

23. R04282
   H(+) + H2O + 4-Imidazolone-5-propanoate <-> H(+) + formyl-isoglutamine  (intracellular)